2702.525 (emmamglass/bacterialvaginosis_interactions): One carbon pool by folate
Organism: Gardnerella vaginalis
14 reactions and 9 genes.
The model file names no subsystems; reactions are grouped by the subsystem or pathway that their identifiers have in BiGG, VMH, KEGG or MetaCyc, so a group may be only a fragment of its pathway.
The model names genes by KEGG entries, such as lpil:LIP_0154. These are probably homologs, not this organism's own genes.

1. 5-Formyltetrahydrofolate Cyclo-Ligase (rxn32228_c), EC 6.3.3.2
   5-Formyltetrahydrofolate + ATP -> ADP + Phosphate + 5-10-Methenyltetrahydrofolate  (cytosol)
   Genes: lpil:LIP_0154

2. Methenyltetrahydrofolate Cyclohydrolase (rxn35246_c), EC 3.5.4.9
   H+ + 10-Formyltetrahydrofolate <-> 5-10-Methenyltetrahydrofolate + H2O  (cytosol)
   Genes: gvg:HMPREF0421_20985

3. Methylenetetrahydrofolate Dehydrogenase (Nadp+) (rxn32777_c), EC 1.5.1.5
   NADPH + 5-10-Methenyltetrahydrofolate <-> 5-10-Methylenetetrahydrofolate + NADP  (cytosol)
   Genes: gvg:HMPREF0421_20985

4. 5-Methyltetrahydrofolate:Nad+ Oxidoreductase (rxn35346_c), EC 1.5.1.20
   NADH + H+ + 5-10-Methylenetetrahydrofolate <-> NAD + 5-Methyltetrahydrofolate  (cytosol)
   Genes: gvh:HMPREF9231_0818

5. 5,10-methylenetetrahydrofolate reductase (FADH)-(NADP) (rxn31870_c), EC 1.5.1.20
   NADPH + H+ + 5-10-Methylenetetrahydrofolate <-> NADP + 5-Methyltetrahydrofolate  (cytosol)
   Genes: gvh:HMPREF9231_0818

6. N2-Formyl-N1-(5-phospho-D-ribosyl)glycinamide formyltransferase (rxn35343_c), EC 2.1.2.2
   2 H+ + Tetrahydrofolate + N-Formyl-GAR <-> H2O + 5-10-Methenyltetrahydrofolate + GAR  (cytosol)
   Genes: gvh:HMPREF9231_0696

7. 10-Formyltetrahydrofolate:L-methionyl-tRNA N-formyltransferase (rxn30128_c), EC 2.1.2.9
   10-Formyltetrahydrofolate + L-Methionyl-tRNA <-> Tetrahydrofolate + N-Formylmethionyl-tRNA + H+  (cytosol)
   Genes: tmr:Tmar_0918 or gvh:HMPREF9231_0777 or thep:DYI95_004580

8. 5,6,7,8-Tetrahydrofolate:Nadp+ Oxidoreductase (rxn12649_c), EC 1.5.1.3
   Folate + 2 NADPH + 2 H+ <-> 2 NADP + Tetrahydrofolate  (cytosol)
   Genes: gvg:HMPREF0421_20548

9. 5,6,7,8-tetrahydrofolate:NADP+ oxidoreductase (rxn30104_c), EC 1.5.1.3
   NADP + Tetrahydrofolate <-> NADPH + H+ + Dihydrofolate  (cytosol)
   Genes: gvg:HMPREF0421_20548

10. Dihydrofolate:NAD+ oxidoreductase (rxn01601_c), EC 1.5.1.3
   NAD + Dihydrofolate <-> NADH + H+ + Folate  (cytosol)
   Genes: gvg:HMPREF0421_20548

11. 5,6,7,8-Tetrahydrofolate:NAD+ oxidoreductase (rxn14120_c), EC 1.5.1.3
   2 NAD + Tetrahydrofolate <-> 2 NADH + 2 H+ + Folate  (cytosol)
   Genes: gvg:HMPREF0421_20548

12. Dihydrofolate:NADP+ oxidoreductase (rxn01602_c), EC 1.5.1.3
   NADP + Dihydrofolate <-> NADPH + H+ + Folate  (cytosol)
   Genes: gvg:HMPREF0421_20548

13. 5,6,7,8-Tetrahydrofolate:NAD+ oxidoreductase (rxn32434_c), EC 1.5.1.3
   NADH + H+ + Dihydrofolate <-> NAD + Tetrahydrofolate  (cytosol)
   Genes: gvg:HMPREF0421_20548

14. Formate--Tetrahydrofolate Ligase (rxn31923_c), EC 6.3.4.3
   ATP + Formate + Tetrahydrofolate <-> ADP + Phosphate + 10-Formyltetrahydrofolate  (cytosol)
   Genes: gvg:HMPREF0421_20275